Clostridium tetani E88 (ModelSEED/ProjectNotebooks): Galactose metabolism
Organism: Clostridium tetani E88
4 reactions and 5 genes.
The model file names no subsystems; reactions are grouped by the subsystem or pathway that their identifiers have in BiGG, VMH, KEGG or MetaCyc, so a group may be only a fragment of its pathway.

1. ATP:D-tagatose-6-phosphate 1-phosphotransferase (rxn02314), EC 2.7.1.11, 2.7.1.144, 2.7.1.56
   D-Tagatose 6-phosphate + ATP <-> ADP + D-Tagatose 1,6-biphosphate  (cytosol)
   Genes: peg_2238

2. ATP:D-galactose 1-phosphotransferase (rxn00808), EC 2.7.1.6
   Galactose + ATP <-> ADP + D-Galactose 1-phosphate  (cytosol)
   Genes: peg_747

3. UTP:alpha-D-hexose-1-phosphate uridylyltransferase (rxn00355), EC 2.7.7.10
   UTP + D-Galactose 1-phosphate <-> PPi + UDP-galactose  (cytosol)
   Genes: peg_746

4. UDPglucose 4-epimerase (rxn00214), EC 5.1.3.2
   UDP-glucose <-> UDP-galactose  (cytosol)
   Genes: peg_748 or peg_1528